iTT548 (Fxe/biomodels): genome-scale metabolic model of an organism or community that the file does not name
File iTT548.xml in the GitHub repository Fxe/biomodels.

The model has 855 reactions, 694 metabolites and 548 genes. Metabolites by compartment: cytoplasm 623, extracellular 71.

Subsystems (reactions, genes):
- Cofactor and Prosthetic Group Biosynthesis: 140, 98
- Nucleotide Salvage Pathway: 122, 69
- Exchange Reactions: 72, 0
- Transport, Extracellular: 70, 46
- Valine, Leucine, and Isoleucine Metabolism: 45, 40
- Alternate Carbon Metabolism: 42, 32
- Tyrosine, Tryptophan, and Phenylalanine Metabolism: 37, 33
- Arginine and Proline Metabolism: 35, 27
- Glycolysis/Gluconeogenesis: 22, 33
- Threonine and Lysine Metabolism: 22, 23
- Membrane Lipid Metabolism: 21, 30
- Cysteine and methionine metabolism: 20, 17
- Cell Envelope Biosynthesis: 19, 17
- Pentose Phosphate Pathway: 17, 15
- Glycine and Serine Metabolism: 17, 16
- Carotenoid biosynthesis: 16, 6
- Citric Acid Cycle: 14, 13
- Glycerophospholipid metabolism: 13, 3
- Butanoate metabolism: 12, 13
- Histidine Metabolism: 11, 11
- Oxidative Phosphorylation: 10, 34
- Folate Metabolism: 9, 8
- Pyruvate metabolism: 8, 10
- Alanine and Aspartate Metabolism: 7, 8
- Glutamate Metabolism: 6, 8
- Glycerolipid metabolism: 5, 4
- Glyoxylate and dicarboxylate metabolism: 5, 6
- Pyruvate Metabolism: 5, 2
- Lipoic acid metabolism: 4, 2
- Reactions with no subsystem: 4, 2
- Methylglyoxal Metabolism: 3, 3
- Propanoate metabolism: 3, 5
- Sulfur metabolism: 3, 5
- Anaplerotic Reactions: 2, 2
- Beta-Alanine metabolism: 2, 1
- Inositol phosphate metabolism: 2, 1
- Nitrogen metabolism: 2, 2
- Methane metabolism: 2, 2
- Unassigned: 2, 1
- Uassigned: 1, 0
- Sphingolipid metabolism: 1, 1
- Limonene and pinene degradation: 1, 0
- Inorganic Ion Transport and Metabolism: 1, 0

Biomass reaction Biomass reaction (70 C): 0.1582 L-Aspartate + 0.2696 L-Glutamate + 0.2076 L-Serine + 0.0375 L-Histidine + 0.4716 Glycine + 0.1531 L-Threonine + 0.3231 L-Arginine + 0.5434 L-Alanine + 0.1052 L-Tyrosine + 0.1668 L-Valine + 0.1322 L-Phenylalanine + 0.0593 L-Isoleucine + 0.3744 L-Leucine + 0.1337 L-Lysine + 0.2898 L-Proline + 0.1582 L-Asparagine + 0.0134 L-Cysteine + 0.2714 L-Glutamine + 0.0224 L-Methionine + 0.0654 L-Tryptophan + 0.011 UDP-N-acetylmuramate + 0.011 UDP-N-acetyl-D-glucosamine + 0.011 D-Glutamate + 0.011 L-Ornithine + 0.0259 D-Alanine + 0.0098 Deoxythymidine triphosphate + 0.0223 2'-Deoxyguanosine 5'-triphosphate (dGTP) + 0.0223 Deoxycytidine 5'-triphosphate (dCTP) + 0.0098 Deoxyadenosine 5'-triphosphate (dATP) + 0.0586 Cytidine 5'-triphosphate (CTP) + 0.1455 Guanosine 5'-triphosphate (GTP) + 0.0976 Uridine 5'-triphosphate (UTP) + 0.01095 monoglucosyl-1,2 diacylglycerol + 0.0091 diglucosyl-1,2 diacylglycerol + 0.1113 Thermozeaxanthin + 0.0031 Phosphatidylethanolamine + 0.0022 phosphatidylglycerol + 0.0066 1-phosphatidyl-inositol + 0.0012 cardiolipin + 0.0404 N-acylphosphoethanolamine + 59.81 Adenosine 5'-triphosphate (ATP) => 59.81 Adenosine 5'-diphosphate (ADP) + 59.81 Orthophosphate + 0.3659 Diphosphate